One subsystem of SRR9220443.asm1 (Gibbons-Lab/2021_microbiome_course_data), a genome-scale metabolic model of an organism or community that the file does not name: 6 reactions.
The model file names no subsystems; reactions are grouped by the subsystem or pathway that their identifiers have in BiGG, VMH, KEGG or MetaCyc, so a group may be only a fragment of its pathway.

reaction | equation | compartment | EC | gene rule | PMID
Acetamide transport, extracellular | Acetamide [extracellular space] => Acetamide [cytosol] | several | - | - | -
Release of biotin across the basolatral membrane | Biotin [cytosol] <=> Biotin [extracellular space] | several | - | - | -
DHPt | 4,5-dihydroxy-2,3-pentanedione [cytosol] => 4,5-dihydroxy-2,3-pentanedione [extracellular space] | several | - | - | -
IBTOLt | Isobutanol [cytosol] => Isobutanol [extracellular space] | several | - | - | -
Transport of (R)-Pantothenate | (R)-Pantothenate [extracellular space] <=> (R)-Pantothenate [cytosol] | several | - | - | -
Thiamine transprot (passive - red blood cell) | Thiamin [extracellular space] <=> Thiamin [cytosol] | several | - | - | -

Subsystem: Transport of unknown mechanism